One subsystem of Path2Models BMID000000142186, a genome-scale metabolic model of Geobacillus sp. GHH01: 2 reactions and 1 gene.
The model assigns no subsystems; reactions are grouped by the KEGG pathway of their KEGG reaction, so a group may be only a fragment of its pathway. Arrows are two-way because the pipeline did not curate directions.

- H(+) + NADH(2-) + retinal <=> all-trans-retinol + NAD(+) in the intracellular. retinol:NAD+ oxidoreductase (EC 1.1.1.1, 1.1.1.105), encoded by GHH_c28510. KEGG R02124.
- H(+) + retinal + NADPH <=> all-trans-retinol + NADP(+) in the intracellular. retinol: NADP+ oxidoreductase (EC 1.1.1.-, 1.1.1.105, 1.1.1.300), encoded by GHH_c28510. KEGG R08379.

Subsystem: Retinol metabolism